A KEGG organism pathway
Organism: Pasteurella dagmatis (Prokaryotes > Bacteria > other Gammaproteobacteria > Pasteurella) (part 4 of 6)
Projected from a reference pathway through KEGG orthologs, so not all of it need apply to this organism.

## Reaction sequence 52 (genes listed for only part of it)
(5) Inosine <=> Hypoxanthine. Inosine + Orthophosphate <=> Hypoxanthine + alpha-D-Ribose 1-phosphate (R01863, EC 2.4.2.1). Catalysed by purine-nucleoside phosphorylase: deoD (4362423_01596); purine-nucleoside/S-methyl-5'-thioadenosine phosphorylase / adenosine deaminase: yfiH.
(6) Hypoxanthine <=> Xanthine. Reaction R01768 or R01769. No gene is listed for this step.
(7) Xanthine <=> Urate. Reaction R02103 or R02107. No gene is listed for this step.

## Reaction sequence 53
(1) Chorismate <=> Prephenate (R01715, EC 5.4.99.5). Catalysed by chorismate mutase / prephenate dehydratase: pheA (4362423_01205); chorismate mutase / prephenate dehydrogenase: tyrA (4362423_00718).
(2) Prephenate <=> Phenylpyruvate. Prephenate <=> Phenylpyruvate + H2O + CO2 (R01373, EC 4.2.1.51). Catalysed by chorismate mutase / prephenate dehydratase: pheA.
(3) Phenylpyruvate <=> L-Phenylalanine. L-Phenylalanine + 2-Oxoglutarate <=> Phenylpyruvate + L-Glutamate (R00694, EC 2.6.1.1, 2.6.1.9). Catalysed by aspartate aminotransferase: aspC (4362423_00759); histidinol-phosphate aminotransferase: hisC1, hisC2.

## Reaction sequence 54
(1) Chorismate <=> Prephenate. Reaction R01715 (pheA, tyrA), as in step 1 of reaction sequence 53.
(2) Prephenate <=> 3-(4-Hydroxyphenyl)pyruvate. Prephenate + NAD+ <=> 3-(4-Hydroxyphenyl)pyruvate + CO2 + NADH + H+ (R01728, EC 1.3.1.12). Catalysed by chorismate mutase / prephenate dehydrogenase: tyrA.
(3) 3-(4-Hydroxyphenyl)pyruvate <=> L-Tyrosine. L-Tyrosine + 2-Oxoglutarate <=> 3-(4-Hydroxyphenyl)pyruvate + L-Glutamate (R00734, EC 2.6.1.1, 2.6.1.9). Catalysed by aspartate aminotransferase: aspC; histidinol-phosphate aminotransferase: hisC1, hisC2.

## Reaction sequence 55 (genes listed for only part of it)
(1) Tetrahydrofolate <=> 5,10-Methylenetetrahydrofolate. Reaction R00945 (glyA), as in step 1 of reaction sequence 48.
(2) 5,10-Methylenetetrahydrofolate <=> 5,10-Methenyltetrahydrofolate. 5,10-Methylenetetrahydrofolate + NADP+ <=> 5,10-Methenyltetrahydrofolate + NADPH (R01220, EC 1.5.1.5). Catalysed by methylenetetrahydrofolate dehydrogenase (NADP+) / methenyltetrahydrofolate cyclohydrolase: folD (4362423_00092).
(3) 5,10-Methenyltetrahydrofolate <=> 10-Formyltetrahydrofolate. 5,10-Methenyltetrahydrofolate + H2O <=> 10-Formyltetrahydrofolate + H+ (R01655, EC 3.5.4.9). Catalysed by methylenetetrahydrofolate dehydrogenase (NADP+) / methenyltetrahydrofolate cyclohydrolase: folD.
(4) 10-Formyltetrahydrofolate <=> Tetrahydrofolate. Reaction R00943. No gene is listed for this step.

## Reaction sequence 56 (genes listed for only part of it)
(1) Pyruvate <=> (R)-2-Methylmalate. Reaction R07399. No gene is listed for this step.
(2) (R)-2-Methylmalate <=> 2-Methylmaleate. (R)-2-Methylmalate <=> 2-Methylmaleate + H2O (R03896, EC 4.2.1.35). Catalysed by 3-isopropylmalate/(R)-2-methylmalate dehydratase large subunit: leuC; 3-isopropylmalate/(R)-2-methylmalate dehydratase small subunit: leuD.
(3) 2-Methylmaleate <=> D-erythro-3-Methylmalate. 2-Methylmaleate + H2O <=> D-erythro-3-Methylmalate (R03898, EC 4.2.1.35). Catalysed by 3-isopropylmalate/(R)-2-methylmalate dehydratase large subunit: leuC; 3-isopropylmalate/(R)-2-methylmalate dehydratase small subunit: leuD.
(4) D-erythro-3-Methylmalate <=> 2-Oxobutanoate. 2-Oxobutanoate + CO2 + NADH + H+ <=> D-erythro-3-Methylmalate + NAD+ (R00994, EC 1.1.1.85). Catalysed by 3-isopropylmalate dehydrogenase: leuB.

## Reaction sequence 57
(1) Nitrate <=> Nitrite. Nitrite + Acceptor + H2O <=> Nitrate + Reduced acceptor (R00798, EC 1.7.99.-). Catalysed by nitrate reductase (cytochrome): napA (4362423_01706); nitrate reductase (cytochrome), electron transfer subunit: napB (4362423_01709). Alternatively: 2 Ferrocytochrome + Nitrate <=> 2 Ferricytochrome + Nitrite + H2O (R03071, EC 1.9.6.1). Catalysed by nitrate reductase (cytochrome): napA.
(2) Nitrite <=> Ammonia. Ammonia + 2 H2O + 6 Ferricytochrome c <=> Nitrite + 6 Ferrocytochrome c + 6 H+ (R05712, EC 1.7.2.2). Catalysed by nitrite reductase (cytochrome c-552): nrfA (4362423_01343).

## Reaction sequence 58 (genes listed for only part of it)
(1) L-Methionine <=> S-Adenosyl-L-methionine. Orthophosphate + Diphosphate + S-Adenosyl-L-methionine <=> ATP + L-Methionine + H2O (R00177, EC 2.5.1.6). Catalysed by S-adenosylmethionine synthetase: metK (4362423_01207).
(2) S-Adenosyl-L-methionine <=> S-Adenosyl-L-homocysteine. Reaction R10404. No gene is listed for this step.
(3) S-Adenosyl-L-homocysteine <=> S-Ribosyl-L-homocysteine. S-Adenosyl-L-homocysteine + H2O <=> S-Ribosyl-L-homocysteine + Adenine (R00194, EC 3.2.2.9). Catalysed by adenosylhomocysteine nucleosidase: mtnN (4362423_01156).
(4) S-Ribosyl-L-homocysteine <=> L-Homocysteine. S-Ribosyl-L-homocysteine <=> (S)-4,5-Dihydroxypentane-2,3-dione + L-Homocysteine (R01291, EC 4.4.1.21). Catalysed by S-ribosylhomocysteine lyase: luxS (4362423_00041).
(5) L-Homocysteine <=> L-Cystathionine. Reaction R10305. No gene is listed for this step.
(6) L-Cystathionine <=> L-Cysteine. Reaction R01001. No gene is listed for this step.

## Reaction sequence 59 (genes listed for only part of it)
(1) Glycine + NAD+ <=> ADP-5-ethyl-4-methylthiazole-2-carboxylate. Reaction R12026. No gene is listed for this step.
(2) ADP-5-ethyl-4-methylthiazole-2-carboxylate <=> 2-(2-Carboxy-4-methylthiazol-5-yl)ethyl phosphate. Reaction R10711. No gene is listed for this step.
(3) New starting compound: Aminoimidazole ribotide <=> 4-Amino-2-methyl-5-(phosphooxymethyl)pyrimidine. Reaction R03472. No gene is listed for this step.
(4) 4-Amino-2-methyl-5-(phosphooxymethyl)pyrimidine <=> 4-Amino-5-hydroxymethyl-2-methylpyrimidine diphosphate. Reaction R04509 (thiD), as in step 3 of reaction sequence 38.
(5) 4-Amino-5-hydroxymethyl-2-methylpyrimidine diphosphate + 2-(2-Carboxy-4-methylthiazol-5-yl)ethyl phosphate <=> Thiamin monophosphate. 4-Amino-5-hydroxymethyl-2-methylpyrimidine diphosphate + 2-(2-Carboxy-4-methylthiazol-5-yl)ethyl phosphate <=> Thiamin monophosphate + Diphosphate + CO2 (R10712, EC 2.5.1.3). Catalysed by thiamine-phosphate pyrophosphorylase: thiE.
(6) Thiamin monophosphate <=> Thiamin diphosphate. ATP + Thiamin monophosphate <=> ADP + Thiamin diphosphate (R00617, EC 2.7.4.16). Catalysed by thiamine-monophosphate kinase: thiL_2 (4362423_00633).

## Reaction sequence 60 (genes listed for only part of it)
(1) Dimethylallyl diphosphate + Isopentenyl diphosphate <=> Geranyl diphosphate. Dimethylallyl diphosphate + Isopentenyl diphosphate <=> Diphosphate + Geranyl diphosphate (R01658, EC 2.5.1.1). Catalysed by farnesyl diphosphate synthase: ispA (4362423_00837).
(2) Geranyl diphosphate + Isopentenyl diphosphate <=> trans,trans-Farnesyl diphosphate. Geranyl diphosphate + Isopentenyl diphosphate <=> Diphosphate + trans,trans-Farnesyl diphosphate (R02003, EC 2.5.1.10). Catalysed by farnesyl diphosphate synthase: ispA.
(3) trans,trans-Farnesyl diphosphate + Isopentenyl diphosphate <=> Geranylgeranyl diphosphate. Reaction R02061. No gene is listed for this step.

## Reaction sequence 61 (genes listed for only part of it)
(1) L-Arginine <=> Agmatine. L-Arginine <=> Agmatine + CO2 (R00566, EC 4.1.1.19). Catalysed by arginine decarboxylase: speA (4362423_01906).
(2) Agmatine <=> Putrescine. Agmatine + H2O <=> Putrescine + Urea (R01157, EC 3.5.3.11). Catalysed by agmatinase: speB (4362423_01907).
(3) New starting compound: S-Adenosyl-L-methionine <=> S-Adenosylmethioninamine. Reaction R00178. No gene is listed for this step.
(4) S-Adenosylmethioninamine + Putrescine <=> Spermidine. Reaction R01920. No gene is listed for this step.

## Reaction sequence 62 (genes listed for only part of it)
(1) GMP <=> Guanosine. GMP + H2O <=> Guanosine + Orthophosphate (R01227, EC 3.1.3.5, 3.1.3.-). Catalysed by 5'/3'-nucleotidase: surE; 5'-nucleotidase / UDP-sugar diphosphatase: ushA; GMP/IMP 5'-nucleotidase: yrfG.
(2) Guanosine <=> Guanine. Guanosine + Orthophosphate <=> Guanine + alpha-D-Ribose 1-phosphate (R02147, EC 2.4.2.1). Catalysed by purine-nucleoside phosphorylase: deoD; purine-nucleoside/S-methyl-5'-thioadenosine phosphorylase / adenosine deaminase: yfiH.
(3) Guanine <=> Xanthine. Reaction R01676. No gene is listed for this step.
(4) Xanthine <=> Urate. Reaction R02103 or R02107. No gene is listed for this step.

## Reaction sequence 63 (genes listed for only part of it)
(1) Sedoheptulose 7-phosphate <=> D-glycero-alpha-D-manno-Heptose 7-phosphate (R09769, EC 5.3.1.28). Catalysed by D-sedoheptulose 7-phosphate isomerase: gmhA_1.
(2) D-glycero-alpha-D-manno-Heptose 7-phosphate <=> D-glycero-alpha-D-manno-Heptose 1,7-bisphosphate. Reaction R09770. No gene is listed for this step.
(3) D-glycero-alpha-D-manno-Heptose 1,7-bisphosphate <=> D-glycero-alpha-D-manno-Heptose 1-phosphate. D-glycero-alpha-D-manno-Heptose 1,7-bisphosphate + H2O <=> D-glycero-alpha-D-manno-Heptose 1-phosphate + Orthophosphate (R09771, EC 3.1.3.83). Catalysed by D-glycero-D-manno-heptose 1,7-bisphosphate phosphatase: gmhB.
(4) D-glycero-alpha-D-manno-Heptose 1-phosphate <=> GDP-D-glycero-alpha-D-manno-heptose. Reaction R09772. No gene is listed for this step.

## Reaction sequence 64 (genes listed for only part of it)
(1) D-Fructose 6-phosphate <=> D-Mannose 6-phosphate. D-Mannose 6-phosphate <=> D-Fructose 6-phosphate (R00772, EC 5.3.1.8). Catalysed by mannose-6-phosphate isomerase: manA (4362423_01119).
(2) D-Mannose 6-phosphate <=> D-Mannose 1-phosphate (R01818, EC 5.4.2.8). Catalysed by phosphomannomutase: 4362423_01306, glmM_2 (4362423_01599).
(3) D-Mannose 1-phosphate <=> GDP-mannose. Reaction R00885. No gene is listed for this step.

## Further reactions
* 3-Oxohexanoyl-CoA <=> Butanoyl-CoA + Acetyl-CoA. Acetyl-CoA + Butanoyl-CoA <=> CoA + 3-Oxohexanoyl-CoA (R01177, EC 2.3.1.9). Catalysed by acetyl-CoA C-acetyltransferase: thlA (4362423_01899).
* Acetoacetyl-CoA <=> Acetyl-CoA. 2 Acetyl-CoA <=> CoA + Acetoacetyl-CoA (R00238, EC 2.3.1.9). Catalysed by acetyl-CoA C-acetyltransferase: thlA.
* 3-Oxopropanoate <=> 3-Hydroxypropanoate. 3-Hydroxypropanoate + NADP+ <=> 3-Oxopropanoate + NADPH + H+ (R09289, EC 1.1.1.-). Catalysed by 3-hydroxy acid dehydrogenase / malonic semialdehyde reductase: ydfG (4362423_00809).
* Acetaldehyde <=> Acetyl-CoA. Acetaldehyde + CoA + NAD+ <=> Acetyl-CoA + NADH + H+ (R00228, EC 1.2.1.10). Catalysed by acetaldehyde dehydrogenase / alcohol dehydrogenase: adhE_2 (4362423_01775).
* 2-Oxoglutarate <=> L-Glutamate. L-Glutamate + NADP+ + H2O <=> 2-Oxoglutarate + Ammonia + NADPH + H+ (R00248, EC 1.4.1.4). Catalysed by glutamate dehydrogenase (NADP+): gdhA (4362423_01327).
* D-Erythrose 4-phosphate + Glycerone phosphate <=> Sedoheptulose 1,7-bisphosphate. Sedoheptulose 1,7-bisphosphate <=> Glycerone phosphate + D-Erythrose 4-phosphate (R01829, EC 4.1.2.13). Catalysed by fructose-bisphosphate aldolase, class II: fbaA, fba.
* 5'-Methylthioadenosine <=> 5-Methylthio-D-ribose. 5'-Methylthioadenosine + H2O <=> Adenine + 5-Methylthio-D-ribose (R01401, EC 3.2.2.9). Catalysed by adenosylhomocysteine nucleosidase: mtnN.
* 5'-Methylthioadenosine <=> S-Methyl-5-thio-D-ribose 1-phosphate. 5'-Methylthioadenosine + Orthophosphate <=> Adenine + S-Methyl-5-thio-D-ribose 1-phosphate (R01402, EC 2.4.2.28). Catalysed by purine-nucleoside/S-methyl-5'-thioadenosine phosphorylase / adenosine deaminase: yfiH.
* Uroporphyrinogen III <=> Precorrin 2. 2 S-Adenosyl-L-methionine + Uroporphyrinogen III <=> 2 S-Adenosyl-L-homocysteine + Precorrin 2 (R03194, EC 2.1.1.107). Catalysed by uroporphyrin-III C-methyltransferase: 4362423_01977.
* trans-Anhydromevalonate 5-phosphate <=> Isopentenyl phosphate. trans-Anhydromevalonate 5-phosphate <=> Isopentenyl phosphate + CO2 (R12895, EC 4.1.1.126). Catalysed by flavin prenyltransferase: ubiX.
* (5S,6S)-6-Amino-5-hydroxycyclohexa-1,3-diene-1-carboxylate <=> (1R,6S)-6-Amino-5-oxocyclohex-2-ene-1-carboxylate (R09707, EC 5.3.3.17). Catalysed by trans-2,3-dihydro-3-hydroxyanthranilate isomerase: phzF (4362423_01827).
* (R)-2-Hydroxyglutarate <=> 2-Oxoglutarate (R13036, EC 1.1.-.-). Catalysed by (R)-2-hydroxyglutarate dehydrogenase: 4362423_01083.
* 2-Phosphoglycolate <=> Glycolate. 2-Phosphoglycolate + H2O <=> Glycolate + Orthophosphate (R01334, EC 3.1.3.18). Catalysed by phosphoglycolate phosphatase: gph (4362423_01672).
* Glycine <=> Ammonia. Glycine + Tetrahydrofolate + NAD+ <=> 5,10-Methylenetetrahydrofolate + Ammonia + CO2 + NADH + H+ (R01221, EC 1.4.1.27). Catalysed by dihydrolipoyl dehydrogenase: lpd.
* Uridine <=> alpha-D-Ribose 1-phosphate. Uridine + Orthophosphate <=> Uracil + alpha-D-Ribose 1-phosphate (R01876, EC 2.4.2.3). Catalysed by uridine phosphorylase: udp (4362423_01719).
* D-Ribulose 1-phosphate <=> Glycerone phosphate. D-Ribulose 1-phosphate <=> Glycerone phosphate + Glycolaldehyde (R12696, EC 4.1.2.17). Catalysed by L-fuculose-phosphate aldolase: fucA (4362423_01531).
* Adenylyl-[sulfur-carrier protein] <=> Thiocarboxy-[sulfur-carrier protein]. [Enzyme]-S-sulfanylcysteine + Adenylyl-[sulfur-carrier protein] + Reduced acceptor <=> AMP + Thiocarboxy-[sulfur-carrier protein] + [Enzyme]-cysteine + Acceptor (R07461, EC 2.8.1.4). Catalysed by tRNA uracil 4-sulfurtransferase: thiI (4362423_00831).
* UDP-glucose <=> UDP-glucuronate. UDP-glucose + H2O + 2 NAD+ <=> UDP-glucuronate + 2 NADH + 2 H+ (R00286, EC 1.1.1.22). Catalysed by UDPglucose 6-dehydrogenase: hyaC (4362423_01257).
* D-Xylulose <=> D-Xylulose 5-phosphate. ATP + D-Xylulose <=> ADP + D-Xylulose 5-phosphate (R01639, EC 2.7.1.17). Catalysed by xylulokinase: xylB (4362423_01918).
* Coproporphyrin III <=> Fe-coproporphyrin III. Fe-coproporphyrin III + 2 H+ <=> Coproporphyrin III + Fe2+ (R11329, EC 4.99.1.9). Catalysed by protoporphyrin/coproporphyrin ferrochelatase: hemH.
* Nicotinate D-ribonucleotide <=> Deamino-NAD+. ATP + Nicotinate D-ribonucleotide <=> Diphosphate + Deamino-NAD+ (R03005, EC 2.7.7.1). Catalysed by HTH-type transcriptional regulator, transcriptional repressor of NAD biosynthesis genes: nadR (4362423_01893).
* (Z)-But-2-ene-1,2,3-tricarboxylate <=> (2S,3R)-3-Hydroxybutane-1,2,3-tricarboxylate. (2S,3R)-3-Hydroxybutane-1,2,3-tricarboxylate <=> (Z)-But-2-ene-1,2,3-tricarboxylate + H2O (R04425, EC 4.2.1.99). Catalysed by aconitate hydratase 2 / 2-methylisocitrate dehydratase: acnB.
* L-Leucine <=> 4-Methyl-2-oxopentanoate. L-Leucine + 2-Oxoglutarate <=> 4-Methyl-2-oxopentanoate + L-Glutamate (R01090, EC 2.6.1.42). Catalysed by branched-chain amino acid aminotransferase: ilvE.
* Oxaloacetate <=> L-Aspartate. L-Aspartate + 2-Oxoglutarate <=> Oxaloacetate + L-Glutamate (R00355, EC 2.6.1.1). Catalysed by aspartate aminotransferase: aspC.
* Pyruvate <=> L-Alanine. L-Alanine + 2-Oxoglutarate <=> Pyruvate + L-Glutamate (R00258, EC 2.6.1.2). Catalysed by alanine-synthesizing transaminase: 4362423_00348.
* N-Acetyl-L-citrulline <=> L-Citrulline. N-Acetyl-L-citrulline + H2O <=> Acetate + L-Citrulline (R09107, EC 3.5.1.16). Catalysed by acetylornithine deacetylase: argE.
* Anthraniloyl-CoA <=> 2-Methylquinolin-4-ol. Anthraniloyl-CoA + 2 Malonyl-CoA <=> 2-Methylquinolin-4-ol + 3 CO2 + 3 CoA (R12049, EC 2.3.1.-). Catalysed by acyl carrier protein: acpP_1 (4362423_00075), 4362423_01546, acpP_2 (4362423_01547).
* Indoleglycerol phosphate <=> Indole. Indoleglycerol phosphate <=> Indole + D-Glyceraldehyde 3-phosphate (R02340, EC 4.2.1.20). Catalysed by tryptophan synthase alpha chain: trpA; tryptophan synthase beta chain: trpB.
* L-Gulonate <=> L-Gulono-1,4-lactone. L-Gulono-1,4-lactone + H2O <=> L-Gulonate (R02933, EC 3.1.1.17). Catalysed by gluconolactonase: gnl (4362423_01633).
* CO2 <=> Formate. CO2 + Hydrogen <=> Formate (R12754, EC 1.17.98.5). Catalysed by formate dehydrogenase (hydrogenase) / hydrogen-dependent carbon dioxide reductase: fdxG (4362423_00443).
* 5,10-Methylenetetrahydrofolate <=> 5-Methyltetrahydrofolate. 5-Methyltetrahydrofolate + NAD+ <=> 5,10-Methylenetetrahydrofolate + NADH + H+ (R07168, EC 1.5.1.54). Catalysed by methylenetetrahydrofolate reductase (NADH): metF (4362423_00965).
* 2-Oxo-3-hydroxy-4-phosphobutanoate <=> O-Phospho-4-hydroxy-L-threonine. O-Phospho-4-hydroxy-L-threonine + 2-Oxoglutarate <=> 2-Oxo-3-hydroxy-4-phosphobutanoate + L-Glutamate (R05085, EC 2.6.1.52). Catalysed by phosphoserine aminotransferase: serC.
* 2-Dehydro-3-deoxy-6-phospho-D-gluconate <=> D-Glyceraldehyde 3-phosphate + Pyruvate (R05605, EC 4.1.2.14). Catalysed by 2-dehydro-3-deoxyphosphogluconate aldolase / (4S)-4-hydroxy-2-oxoglutarate aldolase: eda1 (4362423_00172).
* Thiamin monophosphate <=> Thiamine. Thiamin monophosphate + H2O <=> Thiamine + Orthophosphate (R02135, EC 3.1.3.100). Catalysed by ribosome biogenesis GTPase / thiamine phosphate phosphatase: rsgA (4362423_00567).
* 3-Ureidopropionate <=> beta-Alanine. 3-Ureidopropionate + H2O <=> beta-Alanine + CO2 + Ammonia (R00905, EC 3.5.1.6). Catalysed by beta-ureidopropionase / N-carbamoyl-L-amino-acid hydrolase: 4362423_01191.
* (R)-3-Ureidoisobutyrate <=> (R)-3-Amino-2-methylpropanoate. (R)-3-Ureidoisobutyrate + H2O <=> (R)-3-Amino-2-methylpropanoate + CO2 + Ammonia (R04666, EC 3.5.1.6). Catalysed by beta-ureidopropionase / N-carbamoyl-L-amino-acid hydrolase: 4362423_01191.
* L-Threonine <=> 2-Oxobutanoate. L-Threonine <=> 2-Oxobutanoate + Ammonia (R00996, EC 4.3.1.19). Catalysed by threonine dehydratase: ilvA (4362423_01668).
* 7,8-Dihydroneopterin 3'-triphosphate <=> 6-Pyruvoyltetrahydropterin. 7,8-Dihydroneopterin 3'-triphosphate <=> 6-Pyruvoyltetrahydropterin + Triphosphate (R04286, EC 4.2.3.12). Catalysed by 6-pyruvoyltetrahydropterin/6-carboxytetrahydropterin synthase: queD.
* N-Acetyl-D-mannosamine <=> N-Acetyl-D-mannosamine 6-phosphate. ATP + N-Acetyl-D-mannosamine <=> ADP + N-Acetyl-D-mannosamine 6-phosphate (R02705, EC 2.7.1.60). Catalysed by N-acylmannosamine kinase: nanK (4362423_02041).
* N-Acetylneuraminate <=> CMP-N-acetylneuraminate. CTP + N-Acetylneuraminate <=> Diphosphate + CMP-N-acetylneuraminate (R01117, EC 2.7.7.43). Catalysed by N-acylneuraminate cytidylyltransferase: neuA (4362423_01163).
* (2R)-3-Sulfolactate <=> 3-Sulfopyruvate. (2R)-3-Sulfolactate + NAD+ <=> 3-Sulfopyruvate + NADH + H+ (R07136, EC 1.1.1.37). Catalysed by malate dehydrogenase: mdh.
* O-Phospho-L-homoserine <=> L-Threonine. O-Phospho-L-homoserine + H2O <=> L-Threonine + Orthophosphate (R01466, EC 4.2.3.1). Catalysed by threonine synthase: thrC (4362423_00422).
* Reduced FMN <=> FMN. Reduced FMN + NAD+ <=> FMN + NADH + H+ (R05705, EC 1.5.1.36). Catalysed by flavin reductase (NADH): hpaC (4362423_01844).
* Acetoacetate <=> (R)-3-Hydroxybutanoate. (R)-3-Hydroxybutanoate + NAD+ <=> Acetoacetate + NADH + H+ (R01361, EC 1.1.1.30). Catalysed by 3-hydroxybutyrate dehydrogenase: idnO (4362423_01898).
* L-Serine <=> Pyruvate. L-Serine <=> Pyruvate + Ammonia (R00220, EC 4.3.1.17, 4.3.1.19). Catalysed by L-serine dehydratase: sdaA (4362423_01331); threonine dehydratase: ilvA.
* 8-Amino-7-(carboxyamino)nonanoate <=> Dethiobiotin. 8-Amino-7-(carboxyamino)nonanoate + ATP <=> Dethiobiotin + ADP + Orthophosphate (R12934, EC 6.3.3.3). Catalysed by dethiobiotin synthetase: bioD2, bioD1.
* dTDP-glucose <=> dTDP-4-oxo-6-deoxy-D-glucose. dTDP-glucose <=> dTDP-4-oxo-6-deoxy-D-glucose + H2O (R06513, EC 4.2.1.46). Catalysed by dTDP-glucose 4,6-dehydratase: rffG (4362423_01210).
* L-Glutamate + L-Cysteine <=> gamma-L-Glutamyl-L-cysteine. ATP + L-Glutamate + L-Cysteine <=> ADP + Orthophosphate + gamma-L-Glutamyl-L-cysteine (R00894, EC 6.3.2.2). Catalysed by glutamate---cysteine ligase / glutathione synthase: gshAB (4362423_01318).
* Decaprenol phosphate + UDP-N-acetyl-D-glucosamine <=> GlcNAc-pyrophosphoryldecaprenol. UDP-N-acetyl-D-glucosamine + Decaprenol phosphate <=> UMP + GlcNAc-pyrophosphoryldecaprenol (R12075, EC 2.7.8.35). Catalysed by UDP-GlcNAc:undecaprenyl-phosphate/decaprenyl-phosphate GlcNAc-1-phosphate transferase: wecA (4362423_00539).
* S-Adenosyl-L-methionine <=> S-Adenosyl-L-homocysteine. S-Adenosyl-L-methionine + DNA cytosine <=> S-Adenosyl-L-homocysteine + 5-Methylcytosine in DNA (R04858, EC 2.1.1.37). Catalysed by DNA (cytosine-5)-methyltransferase 1: haeIIIM (4362423_00416).
* 1D-myo-Inositol 3-phosphate <=> myo-Inositol. 1D-myo-Inositol 3-phosphate + H2O <=> myo-Inositol + Orthophosphate (R01187, EC 3.1.3.25). Catalysed by myo-inositol-1(or 4)-monophosphatase: suhB (4362423_00185).
* gamma-L-Glutamylputrescine <=> gamma-Glutamyl-gamma-aminobutyraldehyde. gamma-L-Glutamylputrescine + H2O + Oxygen <=> gamma-Glutamyl-gamma-aminobutyraldehyde + Ammonia + Hydrogen peroxide (R07415, EC 1.4.3.-). Catalysed by gamma-glutamylputrescine oxidase: ordL (4362423_01905).
* (S)-Malate <=> Pyruvate + CO2. (S)-Malate + NADP+ <=> Pyruvate + CO2 + NADPH + H+ (R00216, EC 1.1.1.40). Catalysed by malate dehydrogenase (oxaloacetate-decarboxylating)(NADP+): maeB (4362423_01370).
* Dihydrolipoylprotein <=> Lipoylprotein. Dihydrolipoylprotein + NAD+ <=> Lipoylprotein + NADH + H+ (R03815, EC 1.8.1.4). Catalysed by dihydrolipoyl dehydrogenase: lpd.
* sn-Glycerol 3-phosphate <=> 1-Acyl-sn-glycerol 3-phosphate. sn-Glycerol 3-phosphate + Acyl-CoA <=> 1-Acyl-sn-glycerol 3-phosphate + CoA (R00851, EC 2.3.1.15). Catalysed by glycerol-3-phosphate O-acyltransferase: plsB (4362423_02125).
* 1-Acyl-sn-glycerol 3-phosphate <=> Phosphatidate. Phosphatidate + CoA <=> 1-Acyl-sn-glycerol 3-phosphate + Acyl-CoA (R02241, EC 2.3.1.51). Catalysed by 1-acyl-sn-glycerol-3-phosphate acyltransferase: plsC (4362423_00399).
* (S)-1-Pyrroline-5-carboxylate <=> L-Proline. L-Proline + NAD+ <=> (S)-1-Pyrroline-5-carboxylate + NADH + H+ (R01248, EC 1.5.1.2). Catalysed by pyrroline-5-carboxylate reductase: proC.
* 1,6-Anhydro-N-acetyl-beta-muramate <=> N-Acetylmuramic acid 6-phosphate. ATP + 1,6-Anhydro-N-acetyl-beta-muramate + H2O <=> ADP + N-Acetylmuramic acid 6-phosphate (R12755, EC 2.7.1.170). Catalysed by anhydro-N-acetylmuramic acid kinase: anmK (4362423_01983).
* L-Arogenate <=> L-Phenylalanine. L-Arogenate <=> L-Phenylalanine + H2O + CO2 (R00691, EC 4.2.1.51). Catalysed by chorismate mutase / prephenate dehydratase: pheA.
* N-Acetyl-D-glucosamine <=> N-Acetyl-D-glucosamine 6-phosphate. ATP + N-Acetyl-D-glucosamine <=> ADP + N-Acetyl-D-glucosamine 6-phosphate (R01201, EC 2.7.1.59). Catalysed by N-acetylglucosamine kinase: nagK (4362423_00989).
* gamma-L-Glutamyl-L-cysteine <=> Glutathione. ATP + gamma-L-Glutamyl-L-cysteine + Glycine <=> ADP + Orthophosphate + Glutathione (R00497, EC 6.3.2.3). Catalysed by glutamate---cysteine ligase / glutathione synthase: gshAB.
* Starch <=> D-Glucose 1-phosphate. Starch + Orthophosphate <=> Amylose + D-Glucose 1-phosphate (R02111, EC 2.4.1.1). Catalysed by glycogen phosphorylase: glgP_1 (4362423_00817), glgP_2 (4362423_01713); 4-alpha-glucanotransferase: malQ_1 (4362423_00822), malQ_2 (4362423_01712); glycogen debranching enzyme: glgX (4362423_00820).
* Hexadecanoic acid <=> Palmitoyl-CoA. ATP + Hexadecanoic acid + CoA <=> AMP + Palmitoyl-CoA + Diphosphate (R01280, EC 6.2.1.3). Catalysed by long-chain-fatty-acid---CoA ligase: fadD (4362423_00697), 4362423_01276.
* D-Ribose 5-phosphate <=> 5-Phospho-alpha-D-ribose 1-diphosphate. ATP + D-Ribose 5-phosphate <=> AMP + 5-Phospho-alpha-D-ribose 1-diphosphate (R01049, EC 2.7.6.1). Catalysed by ribose-phosphate pyrophosphokinase: prs (4362423_00615).
* 2-Oxoadipate <=> Glutaryl-CoA. 2-Oxoadipate + CoA + NAD+ <=> Glutaryl-CoA + CO2 + NADH + H+ (R01933, EC 1.2.1.-). Catalysed by dihydrolipoyl dehydrogenase: lpd; 2-oxoglutarate dehydrogenase E2 component (dihydrolipoamide succinyltransferase): sucB.
* Malonyl-[acyl-carrier protein] + Hexadecanoyl-[acp] <=> 3-Oxostearoyl-[acp]. Hexadecanoyl-[acp] + Malonyl-[acyl-carrier protein] <=> 3-Oxostearoyl-[acp] + Acyl-carrier protein + CO2 (R07762, EC 2.3.1.179, 2.3.1.41). Catalysed by 3-oxoacyl-[acyl-carrier-protein] synthase I: fabB_1, fabB_2; 3-oxoacyl-[acyl-carrier-protein] synthase II: fabB_3.
* 3-Oxostearoyl-[acp] <=> (3R)-3-Hydroxyoctadecanoyl-[acyl-carrier protein]. 3-Oxostearoyl-[acp] + NADPH + H+ <=> (3R)-3-Hydroxyoctadecanoyl-[acyl-carrier protein] + NADP+ (R07763, EC 1.1.1.100). Catalysed by 3-oxoacyl-[acyl-carrier protein] reductase: fabG_1, fabG_2.
* (3R)-3-Hydroxyoctadecanoyl-[acyl-carrier protein] <=> (2E)-Octadecenoyl-[acp]. (3R)-3-Hydroxyoctadecanoyl-[acyl-carrier protein] <=> (2E)-Octadecenoyl-[acp] + H2O (R07764, EC 2.3.1.-, 4.2.1.-). Catalysed by 3-hydroxyacyl-[acyl-carrier-protein] dehydratase: fabZ.
* (2E)-Octadecenoyl-[acp] <=> Octadecanoyl-[acyl-carrier protein]. (2E)-Octadecenoyl-[acp] + NADH + H+ <=> Octadecanoyl-[acyl-carrier protein] + NAD+ (R07765, EC 1.3.1.9). Catalysed by enoyl-[acyl-carrier protein] reductase I: fabI.
* CoA <=> Acyl-carrier protein. CoA + Apo-[acyl-carrier protein] <=> Adenosine 3',5'-bisphosphate + Acyl-carrier protein (R01625, EC 2.7.8.-). Catalysed by 4'-phosphopantetheinyl transferase: 4362423_00220.
* Pantetheine 4'-phosphate <=> Dephospho-CoA. Dephospho-CoA + H2O <=> Pantetheine 4'-phosphate + AMP (R03036, EC 3.6.1.9). Catalysed by nucleoside triphosphate diphosphatase: mazG (4362423_01603).
* Butanoyl-CoA <=> Acetoacetyl-CoA. Butanoyl-CoA + Acetoacetate <=> Butanoic acid + Acetoacetyl-CoA (R01365, EC 2.8.3.9). Catalysed by acetate CoA/acetoacetate CoA-transferase alpha subunit: atoD (4362423_01902); acetate CoA/acetoacetate CoA-transferase beta subunit: atoA (4362423_01901).
* Acetoacetyl-CoA <=> Acetoacetate. Acetoacetyl-CoA + Acetate <=> Acetoacetate + Acetyl-CoA (R01359, EC 2.8.3.8). Catalysed by acetate CoA/acetoacetate CoA-transferase alpha subunit: atoD; acetate CoA/acetoacetate CoA-transferase beta subunit: atoA.
* Propanoyl-CoA <=> Propanoyl phosphate. Propanoyl-CoA + Orthophosphate <=> Propanoyl phosphate + CoA (R00921, EC 2.3.1.8). Catalysed by phosphate acetyltransferase: pta.
* Fumarate <=> L-Aspartate. L-Aspartate <=> Fumarate + Ammonia (R00490, EC 4.3.1.1). Catalysed by aspartate ammonia-lyase: aspA (4362423_01433).
* L-Glutamate <=> L-Glutamine. L-Glutamine + H2O <=> L-Glutamate + Ammonia (R00256, EC 6.3.5.5). Catalysed by carbamoyl-phosphate synthase large subunit: carB; carbamoyl-phosphate synthase small subunit: carA.
* L-Glutamate <=> D-Glutamate (R00260, EC 5.1.1.3). Catalysed by glutamate racemase: murI (4362423_01267).
* L-Glutamate <=> (S)-1-Pyrroline-5-carboxylate. (S)-1-Pyrroline-5-carboxylate + NAD+ + 2 H2O <=> L-Glutamate + NADH + H+ (R00707, EC 1.2.1.88). Catalysed by RHH-type transcriptional regulator, proline utilization regulon repressor / proline dehydrogenase / delta 1-pyrroline-5-carboxylate dehydrogenase: putA.
* (4R)-4-Hydroxy-2-oxoglutarate <=> L-erythro-4-Hydroxyglutamate. L-erythro-4-Hydroxyglutamate + 2-Oxoglutarate <=> (4R)-4-Hydroxy-2-oxoglutarate + L-Glutamate (R05052, EC 2.6.1.1). Catalysed by aspartate aminotransferase: aspC.
* L-erythro-4-Hydroxyglutamate <=> L-1-Pyrroline-3-hydroxy-5-carboxylate. L-1-Pyrroline-3-hydroxy-5-carboxylate + NAD+ + 2 H2O <=> L-erythro-4-Hydroxyglutamate + NADH + H+ (R04444, EC 1.2.1.88). Catalysed by RHH-type transcriptional regulator, proline utilization regulon repressor / proline dehydrogenase / delta 1-pyrroline-5-carboxylate dehydrogenase: putA.
* L-erythro-4-Hydroxyglutamate <=> L-1-Pyrroline-3-hydroxy-5-carboxylate. L-1-Pyrroline-3-hydroxy-5-carboxylate + NADP+ + 2 H2O <=> L-erythro-4-Hydroxyglutamate + NADPH + H+ (R04445, EC 1.2.1.88). Catalysed by RHH-type transcriptional regulator, proline utilization regulon repressor / proline dehydrogenase / delta 1-pyrroline-5-carboxylate dehydrogenase: putA.
* L-erythro-4-Hydroxyglutamate <=> L-4-Hydroxyglutamate semialdehyde. L-erythro-4-Hydroxyglutamate + NADH + H+ <=> L-4-Hydroxyglutamate semialdehyde + NAD+ + H2O (R05051, EC 1.2.1.88). Catalysed by RHH-type transcriptional regulator, proline utilization regulon repressor / proline dehydrogenase / delta 1-pyrroline-5-carboxylate dehydrogenase: putA.
* Glycolaldehyde <=> Glycolate. Glycolaldehyde + NAD+ + H2O <=> Glycolate + NADH + H+ (R01333, EC 1.2.1.21). Catalysed by lactaldehyde dehydrogenase / glycolaldehyde dehydrogenase: attK (4362423_01527).
* Pyridoxine <=> Pyridoxine phosphate. ATP + Pyridoxine <=> ADP + Pyridoxine phosphate (R01909, EC 2.7.1.35). Catalysed by pyridoxine kinase: pdxY (4362423_00891).
* Pyridoxine <=> Pyridoxine phosphate. Pyridoxine + Orthophosphate <=> Pyridoxine phosphate + H2O (R01911, EC 3.1.3.74). Catalysed by sugar-phosphatase / pyridoxal phosphatase: cof (4362423_01662).
* Ammonia <=> Carbamoyl phosphate. ATP + Ammonia + HCO3- <=> ADP + Carbamoyl phosphate + H2O (R00150, EC 2.7.2.2). Catalysed by carbamate kinase: arcC1 (4362423_00475).
* Methylglyoxal <=> Pyruvate. Methylglyoxal + NAD+ + H2O <=> Pyruvate + NADH + H+ (R00203, EC 1.2.1.22). Catalysed by lactaldehyde dehydrogenase / glycolaldehyde dehydrogenase: attK.
* Acetyl phosphate <=> Acetate. Acetyl phosphate + H2O <=> Acetate + Orthophosphate (R00317, EC 3.6.1.7). Catalysed by acylphosphatase: acyP (4362423_00604).
* Pyruvate <=> Acetyl-CoA. Pyruvate + CoA + NAD+ <=> Acetyl-CoA + CO2 + NADH + H+ (R00209, EC 1.2.1.104). Catalysed by pyruvate dehydrogenase E1 component: aceE (4362423_00571); dihydrolipoyl dehydrogenase: lpd; pyruvate dehydrogenase E2 component (dihydrolipoyllysine-residue acetyltransferase): aceF (4362423_00572).
* Pyruvate <=> Acetyl-CoA. Acetyl-CoA + Formate <=> CoA + Pyruvate (R00212, EC 2.3.1.54). Catalysed by formate C-acetyltransferase: pflB (4362423_00369).
* Pyruvate <=> L-Cysteine. L-Cysteine + H2O <=> Hydrogen sulfide + Pyruvate + Ammonia (R00782, EC 4.4.1.13). Catalysed by cysteine-S-conjugate beta-lyase: metC.
* L-Cystine <=> Thiocysteine. L-Cystine + H2O <=> Pyruvate + Ammonia + Thiocysteine (R02408, EC 4.4.1.13). Catalysed by cysteine-S-conjugate beta-lyase: metC.
* L-Cysteate <=> 3-Sulfopyruvate. L-Cysteate + 2-Oxoglutarate <=> 3-Sulfopyruvate + L-Glutamate (R02433, EC 2.6.1.1). Catalysed by aspartate aminotransferase: aspC.
* D-Alanine <=> D-Alanyl-D-alanine. ATP + 2 D-Alanine <=> ADP + Orthophosphate + D-Alanyl-D-alanine (R01150, EC 6.3.2.4). Catalysed by D-alanine-D-alanine ligase: ddlB (4362423_00244).

This pathway is Metabolic pathways - Pasteurella dagmatis.
KEGG pathway pdag01100
